AGORA2 Escherichia coli TA271: Tryptophan metabolism
Organism: Escherichia coli TA271
11 reactions and 12 genes.

1. Acetyl Coenzyme A C-Acetyltransferase (ACACT1r), EC 2.3.1.9
   2 Acetyl-CoA ⇌ Acetoacetyl-CoA + CoA  (cytosol)
   Genes: (ECLG_RS10125 or ECLG_RS02455) or (ECLG_RS02455 or ECLG_RS07650 or ECLG_RS10125)
   Rhea 21039; KEGG R00238; MetaNetX MNXR95194

2. anthranilate synthase (ANS), EC 4.1.3.27
   chorismate + L-glutamine → anthranilate + L-glutamate + H+ + Pyruvate  (cytosol)
   Genes: 656443.3.1593_2_5.peg or 656443.3.1594_1.peg
   MetaNetX MNXR32743

3. anthranilate phosphoribosyltransferase (ANPRT), EC 2.4.2.18
   anthranilate + 5-Phospho-alpha-D-ribose 1-diphosphate → Diphosphate + N-(5-Phospho-D-ribosyl)anthranilate  (cytosol)
   Genes: 656443.3.1593_2_5.peg
   MetaNetX MNXR68365

4. phosphoribosylanthranilate isomerase (PRAI), EC 5.3.1.24
   N-(5-Phospho-D-ribosyl)anthranilate ⇌ 1-(2-Carboxyphenylamino)-1-deoxy-D-ribulose 5-phosphate  (cytosol)
   Genes: 656443.3.1592_9_6.peg
   MetaNetX MNXR4422

5. indole-3-glycerol-phosphate synthase (IGPS), EC 4.1.1.48
   1-(2-Carboxyphenylamino)-1-deoxy-D-ribulose 5-phosphate + H+ → C-(3-Indolyl)-glycerol 3-phosphate + CO2 + H2O  (cytosol)
   Genes: 656443.3.1592_9_6.peg
   MetaNetX MNXR3091

6. tryptophan synthase (indoleglycerol phosphate) (TRPS1), EC 4.2.1.20
   C-(3-Indolyl)-glycerol 3-phosphate + L-serine → Glyceraldehyde 3-phosphate + H2O + L-tryptophan  (cytosol)
   Genes: 656443.3.1590_10.peg or 656443.3.1591_11.peg
   MetaNetX MNXR7565

7. (1S,2R)-1-C-(indol-3-yl)glycerol 3-phosphate (TRPS3r), EC 4.2.1.20
   C-(3-Indolyl)-glycerol 3-phosphate ⇌ Glyceraldehyde 3-phosphate + Indole  (cytosol)
   Genes: ECLG_RS15920 and ECLG_RS15915
   MetaNetX MNXR9546

8. tryptophan synthase (indole) (TRPS2), EC 4.2.1.122, 4.2.1.20
   Indole + L-serine → H2O + L-tryptophan  (cytosol)
   Genes: ECLG_RS15920 and ECLG_RS15915

9. Tryptophan 2-monooxygenase (L_TRPCOO), EC 1.13.12.3
   O2 + L-tryptophan → CO2 + H2O + Indole-3-acetamide  (cytosol)
   MetaNetX MNXR7538

10. Tryptophanase (L-tryptophan) irreversible (TRPAS2i)
   H2O + L-tryptophan → Indole + Ammonium + Pyruvate  (cytosol)

11. anthranilate synthase 2 (ANS2), EC 4.1.3.27
   chorismate + Ammonium → anthranilate + H2O + H+ + Pyruvate  (cytosol)
   Genes: ECLG_RS15900 and ECLG_RS15905
   MetaNetX MNXR81688

Genes: ECLG_RS10125, ECLG_RS02455, ECLG_RS07650, 656443.3.1593_2_5.peg, 656443.3.1594_1.peg, ECLG_RS15900, ECLG_RS15905, 656443.3.1592_9_6.peg, 656443.3.1590_10.peg, 656443.3.1591_11.peg, ECLG_RS15920, ECLG_RS15915